Amino sugar and nucleotide sugar metabolism - Corynebacterium pseudotuberculosis 48252
KEGG pathway cpse00520
Organism: Corynebacterium pseudotuberculosis 48252 (Prokaryotes > Bacteria > Actinomycetota > Corynebacterium)
Genes are placed on KEGG's reference pathway by orthology. The organism may not use every step.
Class: Metabolism > Glycan biosynthesis and metabolism

## UDP-MurNAc biosynthesis, Fru-6P => UDP-MurNAc (module M00995, complete in this genome)
(1) D-Fructose 6-phosphate => D-Glucosamine 6-phosphate. L-Glutamine + D-Fructose 6-phosphate <=> L-Glutamate + D-Glucosamine 6-phosphate (R00768, EC 2.6.1.16). Catalysed by glutamine---fructose-6-phosphate transaminase (isomerizing): CPTA_02101.
(2) D-Glucosamine 6-phosphate <=> alpha-D-Glucosamine 1-phosphate. alpha-D-Glucosamine 1-phosphate <=> D-Glucosamine 6-phosphate (R02060, EC 5.4.2.10). Catalysed by phosphoglucosamine mutase: CPTA_00946.
(3) alpha-D-Glucosamine 1-phosphate => N-Acetyl-alpha-D-glucosamine 1-phosphate. Acetyl-CoA + alpha-D-Glucosamine 1-phosphate <=> CoA + N-Acetyl-alpha-D-glucosamine 1-phosphate (R05332, EC 2.3.1.157). Catalysed by bifunctional UDP-N-acetylglucosamine pyrophosphorylase / glucosamine-1-phosphate N-acetyltransferase: CPTA_01258.
(4) N-Acetyl-alpha-D-glucosamine 1-phosphate => UDP-N-acetyl-alpha-D-glucosamine. UTP + N-Acetyl-alpha-D-glucosamine 1-phosphate <=> Diphosphate + UDP-N-acetyl-alpha-D-glucosamine (R00416, EC 2.7.7.23). Catalysed by bifunctional UDP-N-acetylglucosamine pyrophosphorylase / glucosamine-1-phosphate N-acetyltransferase: CPTA_01258.
(5) UDP-N-acetyl-alpha-D-glucosamine => UDP-N-acetyl-3-(1-carboxyvinyl)-D-glucosamine. Phosphoenolpyruvate + UDP-N-acetyl-alpha-D-glucosamine <=> UDP-N-acetyl-3-(1-carboxyvinyl)-D-glucosamine + Orthophosphate (R00660, EC 2.5.1.7). Catalysed by UDP-N-acetylglucosamine 1-carboxyvinyltransferase: CPTA_00072.
(6) UDP-N-acetyl-3-(1-carboxyvinyl)-D-glucosamine => UDP-N-acetylmuramate. UDP-N-acetylmuramate + NAD+ <=> UDP-N-acetyl-3-(1-carboxyvinyl)-D-glucosamine + NADH + H+ (R03191, EC 1.3.1.98). Catalysed by UDP-N-acetylmuramate dehydrogenase: CPTA_00786. Alternatively: UDP-N-acetylmuramate + NADP+ <=> UDP-N-acetyl-3-(1-carboxyvinyl)-D-glucosamine + NADPH + H+ (R03192, EC 1.3.1.98). Catalysed by UDP-N-acetylmuramate dehydrogenase: CPTA_00786.

## UDP-Glc biosynthesis, Glc => UDP-Glc (module M00549, complete in this genome)
(1) alpha-D-Glucose => alpha-D-Glucose 6-phosphate. ATP + alpha-D-Glucose <=> ADP + alpha-D-Glucose 6-phosphate (R01786, EC 2.7.1.2). Catalysed by glucokinase: CPTA_00472, CPTA_02002. Alternatively: Polyphosphate + alpha-D-Glucose <=> Polyphosphate + alpha-D-Glucose 6-phosphate (R02189, EC 2.7.1.63). Catalysed by polyphosphate glucokinase: CPTA_01784.
(2) alpha-D-Glucose 6-phosphate <=> D-Glucose 1-phosphate. D-Glucose 1-phosphate <=> alpha-D-Glucose 6-phosphate (R00959, EC 5.4.2.2). Catalysed by phosphoglucomutase: CPTA_00066.
(3) D-Glucose 1-phosphate <=> UDP-glucose. UTP + D-Glucose 1-phosphate <=> Diphosphate + UDP-glucose (R00289, EC 2.7.7.9). Catalysed by UTP--glucose-1-phosphate uridylyltransferase: CPTA_01218.

## GDP-Man biosynthesis, Fru-6P => GDP-Man (module M01000, complete in this genome)
(1) D-Fructose 6-phosphate <=> D-Mannose 6-phosphate. D-Mannose 6-phosphate <=> D-Fructose 6-phosphate (R00772, EC 5.3.1.8). Catalysed by mannose-6-phosphate isomerase: CPTA_01058.
(2) D-Mannose 6-phosphate <=> D-Mannose 1-phosphate (R01818, EC 5.4.2.8). Catalysed by phosphomannomutase: CPTA_00694, CPTA_01017, CPTA_01055.
(3) D-Mannose 1-phosphate <=> GDP-mannose. GTP + D-Mannose 1-phosphate <=> Diphosphate + GDP-mannose (R00885, EC 2.7.7.13). Catalysed by mannose-1-phosphate guanylyltransferase: CPTA_01051.

## UDP-Gal biosynthesis, Gal => UDP-Gal (module M00554, complete in this genome)
(1) alpha-D-Galactose => alpha-D-Galactose 1-phosphate. ATP + alpha-D-Galactose <=> ADP + alpha-D-Galactose 1-phosphate (R01092, EC 2.7.1.6). Catalysed by galactokinase: CPTA_01365, CPTA_02080.
(2) alpha-D-Galactose 1-phosphate <=> UDP-alpha-D-galactose. UDP-glucose + alpha-D-Galactose 1-phosphate <=> D-Glucose 1-phosphate + UDP-alpha-D-galactose (R00955, EC 2.7.7.12). Catalysed by UDPglucose--hexose-1-phosphate uridylyltransferase: CPTA_01364.

## UDP-Galf biosynthesis, UDP-Glc => UDP-Galf (module M01004, complete in this genome)
(1) UDP-glucose <=> UDP-alpha-D-galactose (R00291, EC 5.1.3.2). Catalysed by UDP-glucose 4-epimerase: CPTA_01794.
(2) UDP-alpha-D-galactose <=> UDP-alpha-D-galactofuranose (R00505, EC 5.4.99.9). Catalysed by UDP-galactopyranose mutase: CPTA_00364.

## Further reactions
- UDP-glucose => UDP-glucuronate. UDP-glucose + H2O + 2 NAD+ <=> UDP-glucuronate + 2 NADH + 2 H+ (R00286, EC 1.1.1.22). Catalysed by UDPglucose 6-dehydrogenase: CPTA_00324.
- D-Glucosamine 6-phosphate => D-Fructose 6-phosphate. D-Glucosamine 6-phosphate + H2O <=> D-Fructose 6-phosphate + Ammonia (R00765, EC 3.5.99.6). Catalysed by glucosamine-6-phosphate deaminase: CPTA_00469.
- N-Acetyl-D-mannosamine 6-phosphate <=> N-Acetyl-D-glucosamine 6-phosphate. N-Acetyl-D-glucosamine 6-phosphate <=> N-Acetyl-D-mannosamine 6-phosphate (R02087, EC 5.1.3.9). Catalysed by N-acylglucosamine-6-phosphate 2-epimerase: CPTA_00471.
- N-Acetyl-D-glucosamine 6-phosphate => D-Glucosamine 6-phosphate. N-Acetyl-D-glucosamine 6-phosphate + H2O <=> D-Glucosamine 6-phosphate + Acetate (R02059, EC 3.5.1.25). Catalysed by N-acetylglucosamine-6-phosphate deacetylase: CPTA_00470.
- N-Acetyl-D-glucosamine => N-Acetyl-D-glucosamine 6-phosphate. Protein N(pi)-phospho-L-histidine + N-Acetyl-D-glucosamine <=> Protein histidine + N-Acetyl-D-glucosamine 6-phosphate (R05199, EC 2.7.1.193). Catalysed by sugar PTS system EIIA component: CPTA_00653; N-acetylglucosamine PTS system EIICBA or EIICB component: CPTA_00652.
- Chitobiose => N-Acetyl-D-glucosamine. Chitobiose + H2O <=> 2 N-Acetyl-D-glucosamine (R00022, EC 3.2.1.52). Catalysed by beta-N-acetylhexosaminidase: CPTA_00329.
- N-Acetylmuramate => N-Acetylmuramic acid 6-phosphate. N-Acetylmuramate + Protein N(pi)-phospho-L-histidine <=> N-Acetylmuramic acid 6-phosphate + Protein histidine (R08559, EC 2.7.1.192). Catalysed by sugar PTS system EIIA component: CPTA_00653.
- alpha-D-Glucose 6-phosphate <=> beta-D-Fructose 6-phosphate (R02740, EC 5.3.1.9). Catalysed by glucose-6-phosphate isomerase: CPTA_01190.
- alpha-D-Glucose 6-phosphate <=> D-Fructose 6-phosphate (R13199, EC 5.3.1.9). Catalysed by glucose-6-phosphate isomerase: CPTA_01190.
- D-Glucose 1-phosphate <=> ADP-glucose. ATP + D-Glucose 1-phosphate <=> Diphosphate + ADP-glucose (R00948, EC 2.7.7.27). Catalysed by glucose-1-phosphate adenylyltransferase: CPTA_01344.
- D-Glucose 1-phosphate => dTDP-glucose. dTTP + D-Glucose 1-phosphate <=> Diphosphate + dTDP-glucose (R02328, EC 2.7.7.24). Catalysed by glucose-1-phosphate thymidylyltransferase: CPTA_00764.
- UDP-L-arabinose <=> UDP-L-arabinofuranose (R09009, EC 5.4.99.9). Catalysed by UDP-galactopyranose mutase: CPTA_00364.
- D-Glucose => alpha-D-Glucose 6-phosphate. Protein N(pi)-phospho-L-histidine + D-Glucose <=> Protein histidine + alpha-D-Glucose 6-phosphate (R02738, EC 2.7.1.199). Catalysed by sugar PTS system EIIA component: CPTA_00653.

## Modules complete in this genome
- UDP-Glc biosynthesis, Glc => UDP-Glc (M00549)
- UDP-Gal biosynthesis, Gal => UDP-Gal (M00554)
- UDP-GlcNAc biosynthesis, prokaryotes, Fru-6P => UDP-GlcNAc (M00909)
- UDP-MurNAc biosynthesis, Fru-6P => UDP-MurNAc (M00995)
- UDP-Galf biosynthesis, UDP-Glc => UDP-Galf (M01004)
- GDP-Man biosynthesis, Fru-6P => GDP-Man (M01000)
